SRR9220794.asm1 (Gibbons-Lab/2021_microbiome_course_data), a genome-scale metabolic model of an organism or community that the file does not name: subsystems with one or two reactions
The model file names no subsystems; reactions are grouped by the subsystem or pathway that their identifiers have in BiGG, VMH, KEGG or MetaCyc, so a group may be only a fragment of its pathway.

Alternate Carbon
1. 1,3-propanediol dehydrogenase
   H+ + L-Lactaldehyde + NADPH <=> 1,3-Propanediol + NADP+  (cytosol)
   Genes: k141_127_23

Pantothenate and CoA biosynthesis
1. 2-dehydropantoate formaldehyde-lyase (3-methyl-2-oxobutanoate-forming), EC 2.1.2.11, 4.1.2.12
   2-Dehydropantoate <=> 3-Methyl-2-oxobutanoate + Formaldehyde  (cytosol)
   Genes: k141_268_2
2. Pantoate---beta-alanine ligase, EC 6.3.2.1
   Beta-Alanine + ATP + (R)-Pantoate => AMP + H+ + (R)-Pantothenate + Diphosphate  (cytosol)
   Genes: k141_268_3

Ubiquinone and other terpenoid-quinone biosynthesis
1. 2 succinyl 6 hydroxy 2 4 cyclohexadiene 1 carboxylate synthase, EC 2.2.1.9, 2.5.1.64, 4.1.1.71, 4.1.3.-, 4.2.99.20
   2-Oxoglutarate + H+ + Isochorismate <=> 2-Succinyl-6-hydroxy-2,4-cyclohexadiene-1-carboxylate + CO2 + Pyruvate  (cytosol)
   Genes: k141_132_80
2. R05611
   All-trans-Heptaprenyl diphosphate + Isopentenyl diphosphate => All-trans-Octaprenyl diphosphate + Diphosphate  (cytosol)
   Genes: k141_73_36

Alanine, aspartate and glutamate metabolism
1. 3-Aminopropanoate 2-oxoglutarate aminotransferase
   2-Oxoglutarate + Beta-Alanine <=> L-Glutamate + Malonate semialdehyde  (cytosol)
   Genes: k141_280_53 or k141_58_5

Aromatic Compounds Degradation, B Ketoadipate pathway
1. 3-oxoadipate CoA-transferase, EC 2.8.3.6
   3-Oxoadipate + Succinyl-CoA => 3-Oxoadipyl-CoA + Succinate  (cytosol)
   Genes: k141_132_31 and k141_132_32

Benzoate degradation
1. 3-oxoadipyl-CoA thiolase, EC 2.3.1.16, 2.3.1.174
   CoA + 3-Oxoadipyl-CoA => Acetyl-CoA + Succinyl-CoA  (cytosol)
   Genes: k141_287_29 or k141_77_90

Urea cycle and metabolism of amino groups
1. 4-Aminobutyraldehyde:NAD+ oxidoreductase, EC 1.2.1.3
   4-Aminobutanal + H2O + NADP+ <=> 4-Aminobutanoate + 2 H+ + NADPH  (cytosol)
   Genes: k141_255_13

Cofactor and Prosthetic Group Biosynthesis, Thiamine Metabolism
1. 4 hydroxy benzyl alcohol dehydrogenase
   4-Hydroxy-benzyl alcohol + NAD+ <=> 4-Hydroxybenzaldehyde + H+ + NADH  (cytosol)

PHB byosynthesis
1. Acetoacetyl CoA reductase, EC 1.1.1.36
   Acetoacetyl-CoA + H+ + NADPH <=> (R)-3-Hydroxybutyryl-CoA + NADP+  (cytosol)
   Genes: k141_242_4

Aminosugars metabolism
1. Phosphoacetylglucosamine mutase, EC 5.4.2.3
   N-Acetyl-D-glucosamine 6-phosphate <=> N-Acetyl-D-glucosamine 1-phosphate  (cytosol)
   Genes: k141_73_47

Amino acid metabolism: Valine, Leucine and Isoleucine biosynthesis
1. Acetolactate synthase (step 2)
   2-(alpha-Hydroxyethyl)thiamine diphosphate + Pyruvate => (S)-2-Acetolactate + Thiamine diphosphate  (cytosol)
   Genes: k141_268_23 or k141_311_33 or k141_311_34

Alternate Carbon, Butanediol Metabolism
1. Acetoin dehydrogenase
   R Acetoin + CoA + NAD+ => Acetaldehyde + Acetyl-CoA + H+ + NADH  (cytosol)
   Genes: k141_268_21 or k141_274_40

Vitamins & Cofactor Biosynthesis
1. MNXR85327, EC 3.5.1.90
   Adenosyl cobinamide + H2O <=> Adenosyl-cobyric acid + 1-Aminopropan-2-ol  (cytosol)

Thiamine metabolism
1. 4 amino 5 hydroxymethyl 2 methylpyrimidine synthetase
   5-amino-1-(5-phospho-D-ribosyl)imidazole + 2 H+ => 4-Amino-5-hydroxymethyl-2-methylpyrimidine + Glycolaldehyde + Phosphate  (cytosol)
   Genes: k141_176_15
2. Thiazole synthesis from xylulose
   L-Cysteine + 1-deoxy-D-xylulose + Oxidized ferredoxin + L-Tyrosine => 4-Hydroxy-benzyl alcohol + 4-Methyl-5-(2-hydroxyethyl)-thiazole + CO2 + Reduced ferredoxin + H2O + 2 H+ + Ammonium + Pyruvate  (cytosol)
   Genes: k141_176_11

Coenzymes and prosthetic groups
1. 4 amino 5 hydroxymethyl 2 methylpyrimidine synthetase
   5-amino-1-(5-phospho-D-ribosyl)imidazole + H2O => 4-Amino-5-hydroxymethyl-2-methylpyrimidine + Glycolaldehyde + 0.5 O2 + Phosphate  (cytosol)
   Genes: k141_176_15
2. Biotin synthase, EC 2.8.1.6
   Dethiobiotin + 2 Sulfur => Biotin + Hydrogen sulfide  (cytosol)
   Genes: k141_305_27

IMP Biosynthesis
1. Phosphoribosylaminoimidazole carboxylase, EC 4.1.1.21
   5-amino-1-(5-phospho-D-ribosyl)imidazole + CO2 <=> 5-amino-1-(5-phospho-D-ribosyl)imidazole-4-carboxylate + H+  (cytosol)
   Genes: k141_76_10 or (k141_76_10 and k141_76_11)

Stickland Reaction
1. Branched-chain-amino-acid transaminase
   (S)-3-Methyl-2-oxopentanoate + L-Glutamate <=> 2-Oxoglutarate + L-Isoleucine  (cytosol)
   Genes: k141_77_6
2. D-alanine transaminase, EC 2.6.1.21
   2-Oxoglutarate + D-Alanine <=> D-Glutamate + Pyruvate  (cytosol)
   Genes: k141_61_80 or k141_77_6

Ubiquinone Biosynthesis
1. S-adenosylmethione:2-demthylmenaquinone methyltransferase (menaquinone 8)
   2-Demethylmenaquinone 8 + S-Adenosyl-L-methionine + H+ => S-Adenosyl-L-homocysteine + Menaquinol 8  (cytosol)
   Genes: k141_77_80

beta-Alanine metabolism
1. Nalpha-(beta-alanyl)-L-histidine hydrolase IR
   L-Carnosine + H2O => Beta-Alanine + L-Histidine  (cytosol)
   Genes: k141_250_24
2. B alanine pyruvate aminotransferase, EC 2.6.1.18
   Beta-Alanine + Pyruvate <=> L-Alanine + Malonate semialdehyde  (cytosol)
   Genes: k141_305_26

Cofactor and Prosthetic Group Biosynthesis, Pantothenate and CoA Biosynthesis
1. ATP:pantetheine-4'-phosphate adenylyltransferase, EC 2.7.7.3
   ATP + H+ + Pantetheine 4'-phosphate => Dephospho-CoA + Diphosphate  (cytosol)
   Genes: k141_302_32

Urea cycle/amino group metabolism
1. Arginase, EC 3.5.3.1
   L-Arginine + H2O => Ornithine + Urea  (cytosol)
   Genes: k141_24_34

ARG transport
1. Arginine/ornithine antiporter
   L-Arginine [extracellular space] + Ornithine [cytosol] <=> L-Arginine [cytosol] + Ornithine [extracellular space]
   Genes: k141_153_7

Alternate Carbon and Nitrogen source, Ectoine Metabolism
1. DABA aminotransferase
   L-2,4-Diaminobutanoate + 2-Oxoglutarate + H+ <=> L-Aspartate 4-semialdehyde + L-Glutamate  (cytosol)
   Genes: k141_280_53
2. L aspartate semialdehyde dehydrogenase  NADP
   L-Aspartate 4-semialdehyde + H2O + NADP+ => L-Aspartate + 2 H+ + NADPH  (cytosol)
   Genes: k141_58_4

ROS Detoxification
1. Catalase, EC 1.11.1.21, 1.11.1.6
   2 Hydrogen peroxide => 2 H2O + O2  (cytosol)
   Genes: k141_4_48 or k141_61_40
2. Superoxide dismutase, EC 1.15.1.1
   2 H+ + 2 Superoxide anion => Hydrogen peroxide + O2  (cytosol)
   Genes: k141_253_39 or k141_4_9

Glycerolipid Synthesis
1. CDAPPA HP, EC 3.6.1.26
   CDP-Diacylglycerol Hp specific + H2O => CMP + 2 H+ + Phosphatidic acid Hp specific  (cytosol)
   Genes: k141_4_20
2. DASYN HP, EC 2.7.7.41
   CTP + H+ + Phosphatidic acid Hp specific <=> CDP-Diacylglycerol Hp specific + Diphosphate  (cytosol)
   Genes: k141_1_3

Other Amino Acid Metabolism
1. Choline dehydrogenase, EC 1.1.1.1
   Choline + NAD+ => Betaine aldehyde + H+ + NADH  (cytosol)
   Genes: k141_101_14 or k141_255_11
2. NH4OH dissociation
   H+ + Ammonium hydroxide <=> H2O + Ammonium  (cytosol)

Other function
1. Choline dehydrogenase  FAD dependent, EC 1.1.99.1
   Choline + FAD => Betaine aldehyde + FADH2  (cytosol)
   Genes: k141_196_168

Carbon metabolism
1. MNXR26399
   Carbon monoxide + 2 Oxidized ferredoxin + H2O <=> CO2 + 2 Reduced ferredoxin + 2 H+  (cytosol)
   Genes: k141_261_5 and k141_261_7

Sulfite metabolism
1. Cyanide sulfurtransferase, EC 2.8.1.1
   Hydrogen cyanide + Thiosulfate => H+ + Sulfite + Thiocyanate  (cytosol)
   Genes: k141_145_68 or k141_196_82 or k141_58_11 or k141_61_66
2. 3-Mercaptopyruvate:Cyanide Sulfurtransferase
   Mercaptopyruvate + Sulfite => Pyruvate + Thiosulfate  (cytosol)
   Genes: k141_61_66

UTP/CTP de novo Synthesis
1. DHORD3, EC 1.3.3.1
   (S)-Dihydroorotate + Menaquinone 6 => Menaquinol 6 + Orotate  (cytosol)
   Genes: k141_245_181

Alternate Carbon, Ascorbate and Aldarate Metabolism
1. 2 5 diketo D gluconate reductase
   2,5-diketo-D-gluconate + H+ + NADPH => 2-Dehydro-D-gluconate + NADP+  (cytosol)
   Genes: k141_113_6

Pyrimidine catabolism
1. Dihydrouracil dehydrogenase (NADP), EC 1.3.1.2
   5,6-dihydrouracil + NADP+ <=> H+ + NADPH + Uracil  (cytosol)
   Genes: k141_221_14 or (k141_221_14 and k141_73_10)

Methionine Salvage
1. Enolase-phosphatase E1, EC 3.1.3.77
   2,3-diketo-5-methylthio-1-phosphopentane + H2O => 1,2-Dihydroxy-5-(methylthio)pent-1-en-3-one + Phosphate  (cytosol)

Methane metabolism
1. Formate dehydrogenase, EC 1.2.1.2
   Formate + NAD+ => CO2 + NADH  (cytosol)
   Genes: k141_126_1 or k141_145_30 or k141_153_24 or k141_169_39 or k141_41_125 or k141_61_9 or (k141_126_1 and k141_240_7) or (k141_240_10 and k141_240_11 and k141_240_12 and k141_240_9)

Photosynthesis
1. Ferredoxin---NADP+ reductase, EC 1.18.1.2
   2 Reduced ferredoxin + H+ + NADP+ <=> 2 Oxidized ferredoxin + NADPH  (cytosol)
   Genes: k141_274_38 or (k141_245_179 and k141_274_38)

Cholesterol metabolism
1. Farnesyltranstransferase, EC 2.5.1.29
   Farnesyl diphosphate + Isopentenyl diphosphate => Geranylgeranyl diphosphate + Diphosphate  (cytosol)
   Genes: k141_30_39 or k141_73_36 or k141_89_26

Putative Transporters
1. D-glucarate transport via proton symport, reversible
   D-Glucarate [extracellular space] + H+ [extracellular space] => D-Glucarate [cytosol] + H+ [cytosol]
   Genes: k141_287_87
2. 4-aminobutyrate/glutamate antiport
   4-Aminobutanoate [cytosol] + L-Glutamate [extracellular space] <=> 4-Aminobutanoate [extracellular space] + L-Glutamate [cytosol]
   Genes: k141_40_2

Glucan Metabolism
1. Glucan hydrolysis by beta-1,4- and beta-1,3 glucosidase
   Beta-1,3/1,4-glucan (Barley, n=4, Glc beta1->3,4 Glc) + 3 H2O => 4 D-Glucose  (cytosol)
   Genes: k141_36_17
2. Glucan hydrolysis by beta-1,4- and beta-1,3 glucosidase
   Beta-1,3/1,4-glucan (Barley, n=6, Glc beta1->3,4 Glc) + 5 H2O => 6 D-Glucose  (cytosol)
   Genes: k141_36_17

Calvin cycle/Pentose phosphate pathway
1. Glyoxalase I; Ni-dependent, EC 4.4.1.5
   (R)-S-Lactoylglutathione <=> Reduced glutathione + Methylglyoxal  (cytosol)
   Genes: k141_253_44

Hydrogen production
1. Bidirectional [NiFe] Hydrogenase, EC 1.12.1.3, 1.12.1.5
   H+ + NADPH <=> Hydrogen + NADP+  (cytosol)
   Genes: k141_132_96 and k141_245_154

Phenylacetyl-CoA pathway
1. 3-hydroxyadipyl-CoA dehydrogenase
   (3S)-3-Hydroxyadipyl-CoA => Hydrogen + 3-Oxoadipyl-CoA  (cytosol)
   Genes: k141_84_5

Teichoic acid biosynthesis
1. Trans-hexaprenyltranstransferase, EC 2.5.1.-
   All trans Hexaprenyl diphosphate + Isopentenyl diphosphate => All-trans-Heptaprenyl diphosphate + Diphosphate  (cytosol)
   Genes: k141_73_36

Tyrosine metabolism
1. 2-hydroxyhepta-2,4-diene-1,7-dioate isomerase
   2-Hydroxyhepta-2-4-dienedioate <=> 2-Oxohept-3-ene-1,7-dioate  (cytosol)
   Genes: k141_20_11
2. 2-oxo-hept-3-ene-1,7-dioate hydratase, EC 4.2.1.-
   2-Oxohept-3-ene-1,7-dioate + H2O => 2,4-Dihydroxyhept-2-enedioate  (cytosol)
   Genes: k141_257_9

Transport of unknown mechanism
1. IBTOLt
   Isobutanol [cytosol] => Isobutanol [extracellular space]
2. Inorganic phosphate exchange, diffusion
   Phosphate [cytosol] => Phosphate [extracellular space]
   Genes: k141_127_2

Citrate cycle (TCA cycle)
1. Isocitrate dehydrogenase (NAD), EC 1.1.1.286, 1.1.1.41
   Isocitrate + NAD+ <=> 2-Oxoglutarate + CO2 + NADH  (cytosol)
   Genes: k141_245_5

Fatty acid elongation
1. B-ketoacyl synthetase (palmitate, n-C16:0), EC 2.3.1.41, 2.3.1.85
   Acetyl-CoA + 20 H+ + 7 Malonyl CoA + 14 NADPH => 7 CO2 + 8 CoA + 6 H2O + Hexadecanoate (n-C16:0) + 14 NADP+  (cytosol)
   Genes: k141_18_22 or (k141_245_50 and k141_245_54) or (k141_245_50 and k141_245_52 and k141_245_53 and k141_280_35) or (k141_245_50 and k141_245_52 and k141_245_53 and k141_245_54 and k141_253_78 and k141_30_46)

Laminarine Metabolism
1. Laminaribiase
   H2O + Laminaribiose => 2 D-Glucose  (cytosol)
   Genes: k141_36_17

Cofactor and Prosthetic Group Biosynthesis, Terpenoid backbone biosynthesis
1. 2-C-methyl-D-erythritol 4-phosphate cytidylyltransferase
   2-C-methyl-D-erythritol 4-phosphate + CTP + H+ => 4-(cytidine 5'-diphospho)-2-C-methyl-D-erythritol + Diphosphate  (cytosol)
   Genes: k141_58_93

Inositol phosphate metabolism
1. Myo Inositol 1 phosphate synthase, EC 5.5.1.4
   D-Glucose 6-phosphate => 1D-myo-Inositol 1-phosphate  (cytosol)
   Genes: k141_171_3

1 2 Propanediol Catabolism
1. Methylmalonate-semialdehyde dehydrogenase (propanol), EC 1.2.1.87
   CoA + NAD+ + Propanal => H+ + NADH + Propanoyl-CoA  (cytosol)
   Genes: k141_138_12 or k141_257_10 or k141_281_43

Inositol Metabolism
1. Methylmalonate-semialdehyde dehydrogenase (malonic semialdehyde), EC 1.2.1.18, 1.2.1.27
   CoA + Malonate semialdehyde + NAD+ => Acetyl-CoA + CO2 + NADH  (cytosol)
   Genes: k141_138_12 or k141_281_43

Mannitol Metabolism
1. Mannitol dehydrogenase (fructose), EC 1.1.1.11, 1.1.1.67
   D-Mannitol + NAD+ => D-Fructose + H+ + NADH  (cytosol)
   Genes: k141_161_54
2. Mannitol dehydrogenase, EC 1.1.1.255
   D-Mannitol + NAD+ <=> H+ + D-Mannose + NADH  (cytosol)
   Genes: k141_161_54

Cofactor biosynthesis: Folate biosynthesis
1. 5, 10 methylenetetrahydrofolate reductase NADPH, EC 1.5.1.20
   2 H+ + 5,10-Methylenetetrahydrofolate + NADPH => 5-Methyltetrahydrofolate + NADP+  (cytosol)
   Genes: k141_29_10

Nitrite metabolism
1. NAR_syn_2
   Reduced ferredoxin + 2 H+ + Nitrate => Oxidized ferredoxin + H2O + Nitrite  (cytosol)
   Genes: k141_153_24
2. NTRARz
   Nitrate + Reduced thioredoxin => H2O + Nitrite + Oxidized thioredoxin  (cytosol)
   Genes: k141_206_22

Other
1. Ammomnium proton dissociation
   H+ + Ammonia <=> Ammonium  (cytosol)
   Genes: none (spontaneous)

NO3 transport
1. Nitrate transport, extracellular
   Nitrate [extracellular space] <=> Nitrate [cytosol]
   Genes: k141_132_42 or k141_132_61

Biomass and maintenance functions
1. Nucleoside-triphosphatase (ATP), EC 3.6.1.15, 3.6.1.3, 3.6.1.5, 3.6.1.8, 3.6.3.1, 3.6.3.10, 3.6.3.11, 3.6.3.12, 3.6.3.14, 3.6.3.15, 3.6.3.16, 3.6.3.17, 3.6.3.18, 3.6.3.19, 3.6.3.2, 3.6.3.20, 3.6.3.21, 3.6.3.22, 3.6.3.23, 3.6.3.24, 3.6.3.25, 3.6.3.26, 3.6.3.27, 3.6.3.28, 3.6.3.29, 3.6.3.3, 3.6.3.30, 3.6.3.31, 3.6.3.32, 3.6.3.33, 3.6.3.34, 3.6.3.35, 3.6.3.36, 3.6.3.37, 3.6.3.38, 3.6.3.39, 3.6.3.4, 3.6.3.40, 3.6.3.41, 3.6.3.42, 3.6.3.43, 3.6.3.44, 3.6.3.46, 3.6.3.47, 3.6.3.48, 3.6.3.49, 3.6.3.5, 3.6.3.50, 3.6.3.51, 3.6.3.52, 3.6.3.53, 3.6.3.54, 3.6.3.6, 3.6.3.7, 3.6.3.8, 3.6.3.9, 3.6.4.1, 3.6.4.10, 3.6.4.11, 3.6.4.12, 3.6.4.13, 3.6.4.2, 3.6.4.3, 3.6.4.4, 3.6.4.5, 3.6.4.6, 3.6.4.7, 3.6.4.8, 3.6.4.9
   ATP + H2O => ADP + H+ + Phosphate  (cytosol)
   Genes: k141_311_101 or k141_41_40
2. ATP maintenance requirement, EC 3.6.1.15, 3.6.1.3, 3.6.1.5
   ATP + H2O => ADP + H+ + Phosphate  (cytosol)

Tryptophan metabolism
1. ODH2E
   2 Oxoadipate + CoA + NAD+ => CO2 + Glutaryl-CoA mitochondria + NADH  (cytosol)
   Genes: k141_128_29
2. Tryptophan transaminase, EC 2.6.1.27
   2-Oxoglutarate + L-Tryptophan <=> L-Glutamate + Indolepyruvate  (cytosol)
   Genes: k141_132_103 or k141_152_4 or k141_206_27 or k141_67_19

Porphyrin and chlorophyll metabolism
1. PC2DHG
   Dihydrosirohydrochlorin + NADP+ => H+ + NADPH + Sirohydrochlorin  (cytosol)
   Genes: k141_196_31

Gluconeogenesis
1. Pyruvate dehydrogenase (lipoamide), EC 1.2.4.1
   H+ + Lipoamide + Pyruvate => S-Acetyldihydrolipoamide + CO2  (cytosol)
   Genes: k141_268_23 or (k141_128_28 and k141_268_23) or (k141_128_28 and k141_226_3 and k141_268_23)
2. Pyruvate dehydrogenase (dihydrolipoamide) reversible, EC 2.3.1.12, 2.3.1.168
   S-Acetyldihydrolipoamide + CoA <=> Acetyl-CoA + Dihydrolipoamide  (cytosol)
   Genes: k141_128_28 or k141_268_22

Phenylalanine metabolism
1. Phenethylamine oxidase, EC 1.4.3.21, 1.4.3.22, 1.4.3.4, 1.4.3.6
   H2O + O2 + Phenethylamine => Hydrogen peroxide + Ammonium + Phenylacetaldehyde  (cytosol)
2. D Amino acid dehydrogenase  phe D
   FAD + H2O + D-phenylalanine + 2 H+ => FADH2 + Ammonium + Phenylpyruvate  (cytosol)
   Genes: k141_20_21

Aromatic Compounds Degradation, Phenylacetyl CoA Catabolom
1. Phenethylamine pqq  oxidoreductase  deaminating
   H2O + Phenethylamine + Pyrroloquinoline-quinone => Ammonium + Phenylacetaldehyde + Reduced pyrroloquinoline-quinone  (periplasm)

Pyruvate metabolism/TCA Reactions
1. Phosphoenolpyruvate carboxylase
   Bicarbonate + Phosphoenolpyruvate => Oxaloacetate + Phosphate  (cytosol)
   Genes: k141_4_61

Glyoxylate Biosynthesis
1. PHCHGS
   L 1 Pyrroline 3 hydroxy 5 carboxylate + H2O + H+ <=> L 4 Hydroxyglutamate semialdehyde  (cytosol)

Aromatic Compounds Degradation, Homogentisate pathway
1. L Phenylalanine tetrahydrobiopterinoxygen oxidoreductase  Tetrahydromonapterin
   O2 + L-Phenylalanine + Tetrahydromonapterin => Dihydromonapterin + H2O + L-Tyrosine  (cytosol)

Phosphonate and phosphate metabolism
1. PHNO
   H2O + NAD+ + Phosphonate <=> 3 H+ + NADH + Phosphate  (cytosol)
   Genes: k141_41_101 or k141_41_102

CoA Biosynthesis
1. 4'-Phosphopantothenate:L-cysteine ligase, EC 6.3.2.5
   D-4'-Phosphopantothenate + ATP + L-Cysteine => N-((R)-4-Phosphopantothenoyl)-L-cysteine + AMP + H+ + Diphosphate  (cytosol)
   Genes: k141_302_27

Amino acid metabolism: Proline and Arginine metabolism
1. Prolyl 4-hydroxylase, EC 1.14.11.2
   2-Oxoglutarate + O2 + L-Proline => Trans 4 Hydroxy L proline + CO2 + Succinate  (cytosol)

Translation
1. Pseudouridylate synthase
   Alpha-D-Ribose 5-phosphate + Uracil => H2O + Pseudouridine 5 phosphate  (cytosol)
   Genes: k141_245_59 or k141_33_2

Vitamin B6 metabolism
1. Pyridoxine:NADP+ 4-oxidoreductase, EC 1.1.1.65
   H+ + NADPH + Pyridoxal => NADP+ + Pyridoxine  (cytosol)
   Genes: k141_61_79 or k141_89_28

Raffinose Metabolism
1. Raffinose hydrolyzing enzyme, EC 3.2.1.26
   H2O + Raffinose => D-Fructose + Melibiose  (cytosol)

siderophore biosynthesis
1. Salicylate synthase, EC 4.2.99.21
   Isochorismate => Pyruvate + Salicylate  (cytosol)
   Genes: k141_18_29

superoxide radicals degradation
1. Superoxide dismutase, EC 1.15.1.1
   2 H+ + 2 Superoxide anion => Hydrogen peroxide + O2  (periplasm)
   Genes: k141_253_49

FUM transport
1. Succinate:fumarate antiporter
   Fumarate [extracellular space] + Succinate [cytosol] <=> Fumarate [cytosol] + Succinate [extracellular space]
   Genes: k141_41_63

Sulfur Cysteine and methionine metabolism
1. Ferredoxin-sulfite reductase, EC 1.8.7.1
   6 Reduced ferredoxin + 8 H+ + Sulfite => 6 Oxidized ferredoxin + 3 H2O + Hydrogen sulfide  (cytosol)
   Genes: k141_58_110

Aminosugar metabolism
1. UDP-N-acetyl-D-glucosamine 2-epimerase (Hydrolysis), EC 3.2.1.183, 5.1.3.14, 5.1.3.7
   H2O + UDP-N-acetyl-D-glucosamine <=> N-Acetyl-D-mannosamine + H+ + UDP  (cytosol)
   Genes: k141_198_52 or k141_198_57 or k141_77_21
2. UDP-N-acetylglucosamine 4-epimerase, EC 5.1.3.2, 5.1.3.7
   UDP-N-acetyl-D-glucosamine <=> UDP-N-acetyl-D-galactosamine  (cytosol)
   Genes: k141_198_52 or k141_305_10

UREA CYCLE
1. Urease, EC 3.5.1.5
   H2O + 2 H+ + Urea => CO2 + 2 Ammonium  (cytosol)
   Genes: k141_58_67